A KEGG organism pathway
Organism: Nocardia farcinica IFM 10152 (Prokaryotes > Bacteria > Actinomycetota > Nocardia) (part 1 of 3)
The steps and any description are KEGG's general ones. This genome's genes are matched to them by orthology.

[Reaction sequence 1]
1) Pyruvate <=> (S)-2-Acetolactate. (S)-2-Acetolactate + CO2 <=> 2 Pyruvate (R00226, EC 2.2.1.6). Catalysed by acetolactate synthase I/II/III large subunit: ilvB2 (NFA_30060), ilvB (NFA_42320), ilvB3 (NFA_50590), ilvB4 (NFA_55170); acetolactate synthase I/III small subunit: ilvN (NFA_42310).
2) (S)-2-Acetolactate <=> 3-Hydroxy-3-methyl-2-oxobutanoic acid (R05071, EC 1.1.1.86). Catalysed by ketol-acid reductoisomerase: ilvC (NFA_42300).
3) 3-Hydroxy-3-methyl-2-oxobutanoic acid <=> (R)-2,3-Dihydroxy-3-methylbutanoate. (R)-2,3-Dihydroxy-3-methylbutanoate + NADP+ <=> 3-Hydroxy-3-methyl-2-oxobutanoic acid + NADPH + H+ (R04440, EC 1.1.1.86). Catalysed by ketol-acid reductoisomerase: ilvC.
Alternative to steps 2-3: (S)-2-Acetolactate => (R)-2,3-Dihydroxy-3-methylbutanoate. (R)-2,3-Dihydroxy-3-methylbutanoate + NADP+ <=> (S)-2-Acetolactate + NADPH + H+ (R04439, EC 1.1.1.86). Catalysed by ketol-acid reductoisomerase: ilvC.
4) (R)-2,3-Dihydroxy-3-methylbutanoate <=> 3-Methyl-2-oxobutanoic acid. (R)-2,3-Dihydroxy-3-methylbutanoate <=> 3-Methyl-2-oxobutanoic acid + H2O (R04441, EC 4.2.1.9). Catalysed by dihydroxy-acid dehydratase: NFA_11740, ilvD2 (NFA_23830), ilvD (NFA_42340).
5) 3-Methyl-2-oxobutanoic acid <=> L-Valine. L-Valine + 2-Oxoglutarate <=> 3-Methyl-2-oxobutanoic acid + L-Glutamate (R01214, EC 2.6.1.42). Catalysed by branched-chain amino acid aminotransferase: NFA_16970, NFA_3220.
6) New starting compound: 2-Oxobutanoate <=> (S)-2-Aceto-2-hydroxybutanoate. Pyruvate + 2-Oxobutanoate <=> (S)-2-Aceto-2-hydroxybutanoate + CO2 (R08648, EC 2.2.1.6). Catalysed by acetolactate synthase I/II/III large subunit: ilvB2, ilvB, ilvB3, ilvB4; acetolactate synthase I/III small subunit: ilvN.
7) (S)-2-Aceto-2-hydroxybutanoate <=> (R)-3-Hydroxy-3-methyl-2-oxopentanoate (R05069, EC 1.1.1.86). Catalysed by ketol-acid reductoisomerase: ilvC.
8) (R)-3-Hydroxy-3-methyl-2-oxopentanoate <=> (R)-2,3-Dihydroxy-3-methylpentanoate. (R)-2,3-Dihydroxy-3-methylpentanoate + NADP+ <=> (R)-3-Hydroxy-3-methyl-2-oxopentanoate + NADPH + H+ (R05068, EC 1.1.1.86). Catalysed by ketol-acid reductoisomerase: ilvC.
9) (R)-2,3-Dihydroxy-3-methylpentanoate <=> (S)-3-Methyl-2-oxopentanoic acid. (R)-2,3-Dihydroxy-3-methylpentanoate <=> (S)-3-Methyl-2-oxopentanoic acid + H2O (R05070, EC 4.2.1.9). Catalysed by dihydroxy-acid dehydratase: NFA_11740, ilvD2, ilvD.
10) (S)-3-Methyl-2-oxopentanoic acid <=> L-Isoleucine. L-Isoleucine + 2-Oxoglutarate <=> (S)-3-Methyl-2-oxopentanoic acid + L-Glutamate (R02199, EC 2.6.1.42). Catalysed by branched-chain amino acid aminotransferase: NFA_16970, NFA_3220.

[Reaction sequence 2]
1) 5-Phospho-alpha-D-ribose 1-diphosphate <=> 1-(5-Phospho-D-ribosyl)-ATP. 1-(5-Phospho-D-ribosyl)-ATP + Diphosphate <=> ATP + 5-Phospho-alpha-D-ribose 1-diphosphate (R01071, EC 2.4.2.17). Catalysed by ATP phosphoribosyltransferase: hisG (NFA_31850).
2) 1-(5-Phospho-D-ribosyl)-ATP <=> Phosphoribosyl-AMP. 1-(5-Phospho-D-ribosyl)-ATP + H2O <=> Phosphoribosyl-AMP + Diphosphate (R04035, EC 3.6.1.31). Catalysed by phosphoribosyl-ATP pyrophosphohydrolase: hisE (NFA_31860).
3) Phosphoribosyl-AMP <=> 5-(5-Phospho-D-ribosylaminoformimino)-1-(5-phosphoribosyl)-imidazole-4-carboxamide. Phosphoribosyl-AMP + H2O <=> 5-(5-Phospho-D-ribosylaminoformimino)-1-(5-phosphoribosyl)-imidazole-4-carboxamide (R04037, EC 3.5.4.19). Catalysed by phosphoribosyl-AMP cyclohydrolase: hisI (NFA_18540).
4) 5-(5-Phospho-D-ribosylaminoformimino)-1-(5-phosphoribosyl)-imidazole-4-carboxamide <=> N-(5'-Phospho-D-1'-ribulosylformimino)-5-amino-1-(5''-phospho-D-ribosyl)-4-imidazolecarboxamide (R04640, EC 5.3.1.16). Catalysed by phosphoribosyl isomerase A: hisA (NFA_18500).
5) N-(5'-Phospho-D-1'-ribulosylformimino)-5-amino-1-(5''-phospho-D-ribosyl)-4-imidazolecarboxamide <=> D-erythro-1-(Imidazol-4-yl)glycerol 3-phosphate. N-(5'-Phospho-D-1'-ribulosylformimino)-5-amino-1-(5''-phospho-D-ribosyl)-4-imidazolecarboxamide + L-Glutamine <=> D-erythro-1-(Imidazol-4-yl)glycerol 3-phosphate + 1-(5'-Phosphoribosyl)-5-amino-4-imidazolecarboxamide + L-Glutamate (R04558, EC 4.3.2.10). Catalysed by imidazole glycerol-phosphate synthase subunit HisF: hisF (NFA_18520); imidazole glycerol-phosphate synthase subunit HisH: hisH (NFA_18480).
6) D-erythro-1-(Imidazol-4-yl)glycerol 3-phosphate <=> 3-(Imidazol-4-yl)-2-oxopropyl phosphate. D-erythro-1-(Imidazol-4-yl)glycerol 3-phosphate <=> 3-(Imidazol-4-yl)-2-oxopropyl phosphate + H2O (R03457, EC 4.2.1.19). Catalysed by imidazoleglycerol-phosphate dehydratase: hisB (NFA_18470).
7) 3-(Imidazol-4-yl)-2-oxopropyl phosphate <=> L-Histidinol phosphate. L-Histidinol phosphate + 2-Oxoglutarate <=> 3-(Imidazol-4-yl)-2-oxopropyl phosphate + L-Glutamate (R03243, EC 2.6.1.9). Catalysed by histidinol-phosphate aminotransferase: NFA_16320, hisC (NFA_18460), hisC2 (NFA_2290), NFA_55200.
8) L-Histidinol phosphate <=> L-Histidinol. L-Histidinol phosphate + H2O <=> L-Histidinol + Orthophosphate (R03013, EC 3.1.3.15). Catalysed by histidinol-phosphatase: NFA_44910.
9) L-Histidinol <=> L-Histidinal. L-Histidinol + NAD+ <=> L-Histidinal + NADH + H+ (R03012, EC 1.1.1.23). Catalysed by histidinol dehydrogenase: hisD (NFA_18450).
10) L-Histidinal <=> L-Histidine. L-Histidinal + H2O + NAD+ <=> L-Histidine + NADH + H+ (R01163, EC 1.1.1.23). Catalysed by histidinol dehydrogenase: hisD.

[Reaction sequence 3]
1) D-Glyceraldehyde 3-phosphate + Pyruvate <=> 1-Deoxy-D-xylulose 5-phosphate. Pyruvate + D-Glyceraldehyde 3-phosphate <=> 1-Deoxy-D-xylulose 5-phosphate + CO2 (R05636, EC 2.2.1.7). Catalysed by 1-deoxy-D-xylulose-5-phosphate synthase: dxs (NFA_37410).
2) 1-Deoxy-D-xylulose 5-phosphate <=> 2-C-Methyl-D-erythritol 4-phosphate. 2-C-Methyl-D-erythritol 4-phosphate + NADP+ <=> 1-Deoxy-D-xylulose 5-phosphate + NADPH + H+ (R05688, EC 1.1.1.267). Catalysed by 1-deoxy-D-xylulose-5-phosphate reductoisomerase: dxr (NFA_41200).
3) 2-C-Methyl-D-erythritol 4-phosphate <=> 4-(Cytidine 5'-diphospho)-2-C-methyl-D-erythritol. 2-C-Methyl-D-erythritol 4-phosphate + CTP <=> 4-(Cytidine 5'-diphospho)-2-C-methyl-D-erythritol + Diphosphate (R05633, EC 2.7.7.60). Catalysed by 2-C-methyl-D-erythritol 4-phosphate cytidylyltransferase: mect (NFA_4360).
4) 4-(Cytidine 5'-diphospho)-2-C-methyl-D-erythritol <=> 2-Phospho-4-(cytidine 5'-diphospho)-2-C-methyl-D-erythritol. 4-(Cytidine 5'-diphospho)-2-C-methyl-D-erythritol + ATP <=> 2-Phospho-4-(cytidine 5'-diphospho)-2-C-methyl-D-erythritol + ADP (R05634, EC 2.7.1.148). Catalysed by 4-diphosphocytidyl-2-C-methyl-D-erythritol kinase: cmek (NFA_49010).
5) 2-Phospho-4-(cytidine 5'-diphospho)-2-C-methyl-D-erythritol <=> 2-C-Methyl-D-erythritol 2,4-cyclodiphosphate. 2-Phospho-4-(cytidine 5'-diphospho)-2-C-methyl-D-erythritol <=> 2-C-Methyl-D-erythritol 2,4-cyclodiphosphate + CMP (R05637, EC 4.6.1.12). Catalysed by 2-C-methyl-D-erythritol 2,4-cyclodiphosphate synthase: mecs (NFA_4370).
6) 2-C-Methyl-D-erythritol 2,4-cyclodiphosphate <=> 1-Hydroxy-2-methyl-2-butenyl 4-diphosphate. 2-C-Methyl-D-erythritol 2,4-cyclodiphosphate + 2 Reduced ferredoxin <=> 1-Hydroxy-2-methyl-2-butenyl 4-diphosphate + H2O + 2 Oxidized ferredoxin (R08689, EC 1.17.7.1). Catalysed by (E)-4-hydroxy-3-methylbut-2-enyl-diphosphate synthase: gcpE (NFA_41180). Alternatively: 1-Hydroxy-2-methyl-2-butenyl 4-diphosphate + H2O + Oxidized flavodoxin <=> 2-C-Methyl-D-erythritol 2,4-cyclodiphosphate + Reduced flavodoxin (R10859, EC 1.17.7.3). Catalysed by (E)-4-hydroxy-3-methylbut-2-enyl-diphosphate synthase: gcpE.
7) 1-Hydroxy-2-methyl-2-butenyl 4-diphosphate <=> Isopentenyl diphosphate. 1-Hydroxy-2-methyl-2-butenyl 4-diphosphate + 2 Reduced ferredoxin + 2 H+ <=> Isopentenyl diphosphate + 2 Oxidized ferredoxin + H2O (R05884, EC 1.17.7.4). Catalysed by 4-hydroxy-3-methylbut-2-en-1-yl diphosphate reductase: lytB (NFA_47950).
8) Isopentenyl diphosphate <=> Dimethylallyl diphosphate (R01123, EC 5.3.3.2). Catalysed by isopentenyl-diphosphate Delta-isomerase: NFA_19790, NFA_22100.

[Reaction sequence 4]
1) L-Glutamyl-tRNA(Glu) <=> (S)-4-Amino-5-oxopentanoate. L-Glutamyl-tRNA(Glu) + NADPH + H+ <=> (S)-4-Amino-5-oxopentanoate + tRNA(Glu) + NADP+ (R04109, EC 1.2.1.70). Catalysed by glutamyl-tRNA reductase: hemA (NFA_51700).
2) (S)-4-Amino-5-oxopentanoate <=> 5-Aminolevulinate. 5-Aminolevulinate <=> (S)-4-Amino-5-oxopentanoate (R02272, EC 5.4.3.8). Catalysed by glutamate-1-semialdehyde 2,1-aminomutase: NFA_12810, NFA_14400, hemL (NFA_51600).
3) 5-Aminolevulinate <=> Porphobilinogen. 2 5-Aminolevulinate <=> Porphobilinogen + 2 H2O (R00036, EC 4.2.1.24). Catalysed by porphobilinogen synthase: hemB (NFA_51660).
4) Porphobilinogen <=> Hydroxymethylbilane. 4 Porphobilinogen + H2O <=> Hydroxymethylbilane + 4 Ammonia (R00084, EC 2.5.1.61). Catalysed by hydroxymethylbilane synthase: hemC (NFA_51690).
5) Hydroxymethylbilane <=> Uroporphyrinogen III. Hydroxymethylbilane <=> Uroporphyrinogen III + H2O (R03165, EC 4.2.1.75). Catalysed by uroporphyrinogen-III synthase: NFA_45590; uroporphyrinogen III methyltransferase / synthase: hemDX (NFA_51680).
6) Uroporphyrinogen III <=> Precorrin 2. 2 S-Adenosyl-L-methionine + Uroporphyrinogen III <=> 2 S-Adenosyl-L-homocysteine + Precorrin 2 (R03194, EC 2.1.1.107). Catalysed by uroporphyrin-III C-methyltransferase / precorrin-2 dehydrogenase / sirohydrochlorin ferrochelatase: cysG (NFA_40770); uroporphyrinogen III methyltransferase / synthase: hemDX.
7) Precorrin 2 <=> Sirohydrochlorin. Precorrin 2 + NAD+ <=> Sirohydrochlorin + NADH + H+ (R03947, EC 1.3.1.76). Catalysed by uroporphyrin-III C-methyltransferase / precorrin-2 dehydrogenase / sirohydrochlorin ferrochelatase: cysG.
8) Sirohydrochlorin <=> Siroheme. Siroheme + 2 H+ <=> Fe2+ + Sirohydrochlorin (R02864, EC 4.99.1.4). Catalysed by uroporphyrin-III C-methyltransferase / precorrin-2 dehydrogenase / sirohydrochlorin ferrochelatase: cysG.

[Reaction sequence 5]
1) Acetyl-CoA <=> Acetoacetyl-CoA. 2 Acetyl-CoA <=> CoA + Acetoacetyl-CoA (R00238, EC 2.3.1.16, 2.3.1.9). Catalysed by acetyl-CoA C-acetyltransferase: fadA4 (NFA_10750), fadA (NFA_2850), fadA6 (NFA_34130), fadA10 (NFA_48350), fadA2 (NFA_4890), fadA3 (NFA_5170), NFA_5210, NFA_54450, fadA11 (NFA_54600); acetyl-CoA acyltransferase: fadA2 (NFA_4890), fadA3 (NFA_5170), NFA_20950, fadA8 (NFA_43320), fadA9 (NFA_46060), fadA12 (NFA_55420).
2) Acetoacetyl-CoA + Acetyl-CoA <=> (S)-3-Hydroxy-3-methylglutaryl-CoA. (S)-3-Hydroxy-3-methylglutaryl-CoA + CoA <=> Acetyl-CoA + H2O + Acetoacetyl-CoA (R01978, EC 2.3.3.10). Catalysed by hydroxymethylglutaryl-CoA synthase: NFA_22120.
3) (S)-3-Hydroxy-3-methylglutaryl-CoA <=> (R)-Mevalonate. (R)-Mevalonate + CoA + 2 NADP+ <=> (S)-3-Hydroxy-3-methylglutaryl-CoA + 2 NADPH + 2 H+ (R02082, EC 1.1.1.34). Catalysed by hydroxymethylglutaryl-CoA reductase (NADPH): NFA_22110.
4) (R)-Mevalonate <=> (R)-5-Phosphomevalonate. ATP + (R)-Mevalonate <=> ADP + (R)-5-Phosphomevalonate (R02245, EC 2.7.1.36). Catalysed by mevalonate kinase: NFA_22070.
5) (R)-5-Phosphomevalonate <=> (R)-5-Diphosphomevalonate. ATP + (R)-5-Phosphomevalonate <=> ADP + (R)-5-Diphosphomevalonate (R03245, EC 2.7.4.2). Catalysed by phosphomevalonate kinase: NFA_22090.
6) (R)-5-Diphosphomevalonate <=> Isopentenyl diphosphate. ATP + (R)-5-Diphosphomevalonate <=> ADP + Orthophosphate + Isopentenyl diphosphate + CO2 (R01121, EC 4.1.1.33). Catalysed by diphosphomevalonate decarboxylase: NFA_22080.
7) Isopentenyl diphosphate <=> Dimethylallyl diphosphate. Reaction R01123 (NFA_19790, NFA_22100), as in step 8 of reaction sequence 3.

[Reaction sequence 6]
1) Acetyl-CoA + Oxaloacetate <=> Citrate. Citrate + CoA <=> Acetyl-CoA + H2O + Oxaloacetate (R00351, EC 2.3.3.1). Catalysed by citrate synthase: gltA (NFA_6580), NFA_6610.
2) Citrate <=> cis-Aconitate. Citrate <=> cis-Aconitate + H2O (R01325, EC 4.2.1.3). Catalysed by aconitate hydratase: acn (NFA_34830).
3) cis-Aconitate <=> Isocitrate. Isocitrate <=> cis-Aconitate + H2O (R01900, EC 4.2.1.3). Catalysed by aconitate hydratase: acn.
4) Isocitrate <=> Glyoxylate. Isocitrate <=> Succinate + Glyoxylate (R00479, EC 4.1.3.1). Catalysed by isocitrate/methylisocitrate lyase: aceA (NFA_52300).
5) Acetyl-CoA + Glyoxylate <=> (S)-Malate. (S)-Malate + CoA <=> Acetyl-CoA + H2O + Glyoxylate (R00472, EC 2.3.3.9). Catalysed by malate synthase: glcB (NFA_25030).
6) (S)-Malate <=> Oxaloacetate. (S)-Malate + NAD+ <=> Oxaloacetate + NADH + H+ (R00342, EC 1.1.1.37). Catalysed by malate dehydrogenase: mdh (NFA_36620).

[Reaction sequence 7]
1) L-Aspartate <=> 4-Phospho-L-aspartate. ATP + L-Aspartate <=> ADP + 4-Phospho-L-aspartate (R00480, EC 2.7.2.4). Catalysed by aspartate kinase: NFA_3180.
2) 4-Phospho-L-aspartate <=> L-Aspartate 4-semialdehyde. L-Aspartate 4-semialdehyde + Orthophosphate + NADP+ <=> 4-Phospho-L-aspartate + NADPH + H+ (R02291, EC 1.2.1.11). Catalysed by aspartate-semialdehyde dehydrogenase: NFA_3190.
3) L-Aspartate 4-semialdehyde <=> L-Homoserine. L-Homoserine + NAD+ <=> L-Aspartate 4-semialdehyde + NADH + H+ (R01773, EC 1.1.1.3). Catalysed by homoserine dehydrogenase: thrA (NFA_10490). Alternatively: L-Homoserine + NADP+ <=> L-Aspartate 4-semialdehyde + NADPH + H+ (R01775, EC 1.1.1.3). Catalysed by homoserine dehydrogenase: thrA.
4) L-Homoserine <=> O-Phospho-L-homoserine. ATP + L-Homoserine <=> ADP + O-Phospho-L-homoserine (R01771, EC 2.7.1.39). Catalysed by homoserine kinase: thrB (NFA_10510).
5) O-Phospho-L-homoserine <=> L-Threonine. O-Phospho-L-homoserine + H2O <=> L-Threonine + Orthophosphate (R01466, EC 4.2.3.1). Catalysed by threonine synthase: thrC (NFA_10500).

[Reaction sequence 8 (genes listed for only part of it)]
1) Geranylgeranyl diphosphate <=> Prephytoene diphosphate. 2 Geranylgeranyl diphosphate <=> Diphosphate + Prephytoene diphosphate (R02065, EC 2.5.1.32). Catalysed by 15-cis-phytoene synthase: crtB1 (NFA_17350), crtB2 (NFA_43980).
2) Prephytoene diphosphate <=> 15-cis-Phytoene. Prephytoene diphosphate <=> Diphosphate + 15-cis-Phytoene (R04218, EC 2.5.1.32). Catalysed by 15-cis-phytoene synthase: crtB1, crtB2.
3) 15-cis-Phytoene <=> 15,9'-dicis-Phytofluene. Reaction R09653. No gene is listed for this step.
4) 15,9'-dicis-Phytofluene <=> 9,15,9'-tricis-zeta-Carotene. Reaction R09654. No gene is listed for this step.
5) 9,15,9'-tricis-zeta-Carotene <=> 9,9'-dicis-zeta-Carotene. Reaction R09655. No gene is listed for this step.
6) 9,9'-dicis-zeta-Carotene <=> 7,9,9'-tricis-Neurosporene. Reaction R09656. No gene is listed for this step.
7) 7,9,9'-tricis-Neurosporene <=> 7,9,7',9'-tetracis-Lycopene. Reaction R09658. No gene is listed for this step.
8) 7,9,7',9'-tetracis-Lycopene <=> Lycopene. Reaction R07512. No gene is listed for this step.
9) From the product of step 2: 15-cis-Phytoene <=> all-trans-Phytofluene. 15-cis-Phytoene + Acceptor <=> all-trans-Phytofluene + Reduced acceptor (R09692, EC 1.3.99.28, 1.3.99.29, 1.3.99.31). Catalysed by phytoene desaturase: crtI1 (NFA_17370), crtI2 (NFA_43990).
10) all-trans-Phytofluene <=> all-trans-zeta-Carotene. all-trans-Phytofluene + Acceptor <=> all-trans-zeta-Carotene + Reduced acceptor (R04787, EC 1.3.99.28, 1.3.99.29, 1.3.99.31). Catalysed by phytoene desaturase: crtI1, crtI2.
11) all-trans-zeta-Carotene <=> all-trans-Neurosporene. all-trans-zeta-Carotene + Reduced acceptor + Oxygen <=> all-trans-Neurosporene + 2 H2O + Acceptor (R04798, EC 1.3.99.26, 1.3.99.28, 1.3.99.31). Catalysed by phytoene desaturase: crtI1, crtI2.
12) all-trans-Neurosporene <=> Lycopene. all-trans-Neurosporene + Reduced acceptor + Oxygen <=> Lycopene + Acceptor + 2 H2O (R04800, EC 1.3.99.26, 1.3.99.31). Catalysed by phytoene desaturase: crtI1, crtI2.

[Reaction sequence 9]
1) L-Valine <=> 3-Methyl-2-oxobutanoic acid. Reaction R01214 (NFA_16970, NFA_3220), as in step 5 of reaction sequence 1.
2) 3-Methyl-2-oxobutanoic acid <=> 2-Dehydropantoate. 5,10-Methylenetetrahydrofolate + 3-Methyl-2-oxobutanoic acid + H2O <=> Tetrahydrofolate + 2-Dehydropantoate (R01226, EC 2.1.2.11). Catalysed by 3-methyl-2-oxobutanoate hydroxymethyltransferase: panB (NFA_16500).
3) 2-Dehydropantoate <=> (R)-Pantoate. (R)-Pantoate + NADP+ <=> 2-Dehydropantoate + NADPH + H+ (R02472, EC 1.1.1.169). Catalysed by 2-dehydropantoate 2-reductase: NFA_31650.
4) New starting compound: L-Aspartate <=> beta-Alanine. L-Aspartate <=> beta-Alanine + CO2 (R00489, EC 4.1.1.11, 4.1.1.15). Catalysed by aspartate 1-decarboxylase: panD (NFA_4070); glutamate decarboxylase: NFA_35400.
5) (R)-Pantoate + beta-Alanine <=> Pantothenate. ATP + (R)-Pantoate + beta-Alanine <=> AMP + Diphosphate + Pantothenate (R02473, EC 6.3.2.1). Catalysed by pantoate--beta-alanine ligase: panC (NFA_4060).

[Reaction sequence 10]
1) 3-Methyl-2-oxobutanoic acid + Acetyl-CoA <=> alpha-Isopropylmalate. alpha-Isopropylmalate + CoA <=> Acetyl-CoA + 3-Methyl-2-oxobutanoic acid + H2O (R01213, EC 2.3.3.13). Catalysed by 2-isopropylmalate synthase: leuA2 (NFA_30390), leuA (NFA_3080).
2) alpha-Isopropylmalate <=> (2R,3S)-3-Isopropylmalate. alpha-Isopropylmalate <=> 2-Isopropylmaleate + H2O (R03968, EC 4.2.1.33). Catalysed by 3-isopropylmalate/(R)-2-methylmalate dehydratase large subunit: leuC (NFA_42120); 3-isopropylmalate/(R)-2-methylmalate dehydratase small subunit: leuD (NFA_42110). Then: (2R,3S)-3-Isopropylmalate <=> 2-Isopropylmaleate + H2O (R04001, EC 4.2.1.33). Catalysed by 3-isopropylmalate/(R)-2-methylmalate dehydratase large subunit: leuC; 3-isopropylmalate/(R)-2-methylmalate dehydratase small subunit: leuD.
3) (2R,3S)-3-Isopropylmalate => 4-Methyl-2-oxopentanoate. (2R,3S)-3-Isopropylmalate + NAD+ <=> (2S)-2-Isopropyl-3-oxosuccinate + NADH + H+ (R04426, EC 1.1.1.85). Catalysed by 3-isopropylmalate dehydrogenase: NFA_18790, leuB (NFA_42200). Then: 4-Methyl-2-oxopentanoate + CO2 <=> (2S)-2-Isopropyl-3-oxosuccinate (R01652). Non-enzymatic.

[Reaction sequence 11]
1) D-Glucose 1-phosphate <=> dTDP-glucose. dTTP + D-Glucose 1-phosphate <=> Diphosphate + dTDP-glucose (R02328, EC 2.7.7.24). Catalysed by glucose-1-phosphate thymidylyltransferase: rfbA (NFA_2070).
2) dTDP-glucose <=> dTDP-4-oxo-6-deoxy-D-glucose. dTDP-glucose <=> dTDP-4-oxo-6-deoxy-D-glucose + H2O (R06513, EC 4.2.1.46). Catalysed by dTDP-glucose 4,6-dehydratase: rfbB (NFA_2100).
3) dTDP-4-oxo-6-deoxy-D-glucose <=> dTDP-4-dehydro-beta-L-rhamnose (R06514, EC 5.1.3.13). Catalysed by dTDP-4-dehydrorhamnose 3,5-epimerase: rfbC (NFA_2060).
4) dTDP-4-dehydro-beta-L-rhamnose <=> dTDP-L-rhamnose. dTDP-L-rhamnose + NADP+ <=> dTDP-4-dehydro-beta-L-rhamnose + NADPH + H+ (R02777, EC 1.1.1.133). Catalysed by dTDP-4-dehydrorhamnose reductase: rfbD (NFA_46380).

[Reaction sequence 12]
1) Dimethylallyl diphosphate + Isopentenyl diphosphate <=> Geranyl diphosphate. Dimethylallyl diphosphate + Isopentenyl diphosphate <=> Diphosphate + Geranyl diphosphate (R01658, EC 2.5.1.1). Catalysed by geranylgeranyl diphosphate synthase, type I: crtE1 (NFA_17390), crtE2 (NFA_44000).
2) Geranyl diphosphate + Isopentenyl diphosphate <=> trans,trans-Farnesyl diphosphate. Geranyl diphosphate + Isopentenyl diphosphate <=> Diphosphate + trans,trans-Farnesyl diphosphate (R02003, EC 2.5.1.10). Catalysed by geranylgeranyl diphosphate synthase, type I: crtE1, crtE2.
3) trans,trans-Farnesyl diphosphate + Isopentenyl diphosphate <=> Geranylgeranyl diphosphate. trans,trans-Farnesyl diphosphate + Isopentenyl diphosphate <=> Diphosphate + Geranylgeranyl diphosphate (R02061, EC 2.5.1.29). Catalysed by geranylgeranyl diphosphate synthase, type I: crtE1, crtE2.

[Reaction sequence 13]
1) 2-Heptyl-4(1H)-quinolone <=> 2-Heptyl-3-hydroxy-quinolone. 2-Heptyl-4(1H)-quinolone + NADH + H+ + Oxygen <=> 2-Heptyl-3-hydroxy-quinolone + NAD+ + H2O (R10467, EC 1.14.13.182). Catalysed by 2-heptyl-3-hydroxy-4(1H)-quinolone synthase: NFA_52200.
2) 2-Heptyl-3-hydroxy-quinolone => N-Octanoylanthranilate. 2-Heptyl-3-hydroxy-quinolone + Oxygen <=> N-Octanoylanthranilate + CO (R13727, EC 1.13.11.-). Catalysed by 2-heptyl-3-hydroxy-4(1H)-quinolone dioxygenase: NFA_52190.
3) N-Octanoylanthranilate => Anthranilate. N-Octanoylanthranilate + H2O <=> Anthranilate + Octanoic acid (R13728, EC 3.5.1.-). Catalysed by N-octanoylanthranilate hydrolase: NFA_52210.

[Reaction sequence 14 (genes listed for only part of it)]
1) L-Glutamate <=> L-Glutamyl-tRNA(Glu). tRNA(Glu) + L-Glutamate + ATP <=> L-Glutamyl-tRNA(Glu) + Diphosphate + AMP (R05578, EC 6.1.1.17). Catalysed by glutamyl-tRNA synthetase: NFA_2690, gltX (NFA_42160), NFA_46970, NFA_46980.
2) L-Glutamyl-tRNA(Glu) <=> (S)-4-Amino-5-oxopentanoate. Reaction R04109 (hemA), as in step 1 of reaction sequence 4.
3) (S)-4-Amino-5-oxopentanoate <=> 5-Aminolevulinate. Reaction R02272 (NFA_12810, NFA_14400, hemL), as in step 2 of reaction sequence 4.
4) 5-Aminolevulinate <=> Porphobilinogen. Reaction R00036 (hemB), as in step 3 of reaction sequence 4.
5) Porphobilinogen <=> Hydroxymethylbilane. Reaction R00084 (hemC), as in step 4 of reaction sequence 4.
6) Hydroxymethylbilane <=> Uroporphyrinogen III. Reaction R03165 (NFA_45590, hemDX), as in step 5 of reaction sequence 4.
7) Uroporphyrinogen III <=> Coproporphyrinogen III. Uroporphyrinogen III <=> Coproporphyrinogen III + 4 CO2 (R03197, EC 4.1.1.37). Catalysed by uroporphyrinogen decarboxylase: hemE (NFA_37380).
8) Coproporphyrinogen III <=> Protoporphyrinogen IX. Reaction R03220 or R06895. No gene is listed for this step.
9) Protoporphyrinogen IX <=> Protoporphyrin. Protoporphyrinogen IX + 3 Oxygen <=> Protoporphyrin + 3 Hydrogen peroxide (R03222, EC 1.3.3.4). Catalysed by protoporphyrinogen/coproporphyrinogen III oxidase: NFA_37370.
10) Protoporphyrin <=> Heme. Protoporphyrin + Fe2+ <=> Heme + 2 H+ (R00310, EC 4.98.1.1). Catalysed by protoporphyrin/coproporphyrin ferrochelatase: hemH (NFA_34750).

[Reaction sequence 15 (genes listed for only part of it)]
1) Chorismate <=> Isochorismate (R01717, EC 5.4.4.2). Catalysed by isochorismate synthase: NFA_54680.
2) Isochorismate <=> 2-Succinyl-5-enolpyruvyl-6-hydroxy-3-cyclohexene-1-carboxylate. Isochorismate + 2-Oxoglutarate <=> 2-Succinyl-5-enolpyruvyl-6-hydroxy-3-cyclohexene-1-carboxylate + CO2 (R08165, EC 2.2.1.9). Catalysed by 2-succinyl-5-enolpyruvyl-6-hydroxy-3-cyclohexene-1-carboxylate synthase: menD (NFA_51330).
3) 2-Succinyl-5-enolpyruvyl-6-hydroxy-3-cyclohexene-1-carboxylate <=> (1R,6R)-6-Hydroxy-2-succinylcyclohexa-2,4-diene-1-carboxylate. Reaction R08166. No gene is listed for this step.
4) (1R,6R)-6-Hydroxy-2-succinylcyclohexa-2,4-diene-1-carboxylate <=> 2-Succinylbenzoate. 2-Succinylbenzoate + H2O <=> (1R,6R)-6-Hydroxy-2-succinylcyclohexa-2,4-diene-1-carboxylate (R04031, EC 4.2.1.113). Catalysed by o-succinylbenzoate synthase: NFA_55430.
5) 2-Succinylbenzoate <=> 2-Succinylbenzoyl-CoA. ATP + 2-Succinylbenzoate + CoA <=> AMP + Diphosphate + 2-Succinylbenzoyl-CoA (R04030, EC 6.2.1.26). Catalysed by o-succinylbenzoate---CoA ligase: menE (NFA_51420).
6) 2-Succinylbenzoyl-CoA <=> 1,4-Dihydroxy-2-naphthoyl-CoA. 2-Succinylbenzoyl-CoA <=> 1,4-Dihydroxy-2-naphthoyl-CoA + H2O (R07263, EC 4.1.3.36). Catalysed by naphthoate synthase: menB (NFA_51380).
7) 1,4-Dihydroxy-2-naphthoyl-CoA <=> 1,4-Dihydroxy-2-naphthoate. 1,4-Dihydroxy-2-naphthoyl-CoA + H2O <=> 1,4-Dihydroxy-2-naphthoate + CoA (R07262, EC 3.1.2.28). Catalysed by 1,4-dihydroxy-2-naphthoyl-CoA hydrolase: NFA_25230.
8) 1,4-Dihydroxy-2-naphthoate + all-trans-Polyprenyl diphosphate <=> Demethylmenaquinol. all-trans-Polyprenyl diphosphate + 1,4-Dihydroxy-2-naphthoate <=> Demethylmenaquinol + Diphosphate + CO2 (R10757, EC 2.5.1.74). Catalysed by 1,4-dihydroxy-2-naphthoate polyprenyltransferase: menA (NFA_51470).
9) Demethylmenaquinol <=> Menaquinol. Demethylmenaquinol + S-Adenosyl-L-methionine <=> Menaquinol + S-Adenosyl-L-homocysteine (R09736, EC 2.1.1.163). Catalysed by demethylmenaquinone methyltransferase / 2-methoxy-6-polyprenyl-1,4-benzoquinol methylase: ubiE (NFA_51290).

[Reaction sequence 16 (genes listed for only part of it)]
1) L-Aspartate <=> 4-Phospho-L-aspartate. Reaction R00480 (NFA_3180), as in step 1 of reaction sequence 7.
2) 4-Phospho-L-aspartate <=> L-Aspartate 4-semialdehyde. Reaction R02291 (NFA_3190), as in step 2 of reaction sequence 7.
3) L-Aspartate 4-semialdehyde <=> (2S,4S)-4-Hydroxy-2,3,4,5-tetrahydrodipicolinate. L-Aspartate 4-semialdehyde + Pyruvate <=> (2S,4S)-4-Hydroxy-2,3,4,5-tetrahydrodipicolinate + H2O (R10147, EC 4.3.3.7). Catalysed by 4-hydroxy-tetrahydrodipicolinate synthase: dapA2 (NFA_26720), dapA (NFA_38690).
4) (2S,4S)-4-Hydroxy-2,3,4,5-tetrahydrodipicolinate <=> 2,3,4,5-Tetrahydrodipicolinate. 2,3,4,5-Tetrahydrodipicolinate + NAD+ + H2O <=> (2S,4S)-4-Hydroxy-2,3,4,5-tetrahydrodipicolinate + NADH + H+ (R04198, EC 1.17.1.8). Catalysed by 4-hydroxy-tetrahydrodipicolinate reductase: NFA_11780, dapB (NFA_38810). Alternatively: 2,3,4,5-Tetrahydrodipicolinate + NADP+ + H2O <=> (2S,4S)-4-Hydroxy-2,3,4,5-tetrahydrodipicolinate + NADPH + H+ (R04199, EC 1.17.1.8). Catalysed by 4-hydroxy-tetrahydrodipicolinate reductase: NFA_11780, dapB.
5) 2,3,4,5-Tetrahydrodipicolinate <=> LL-2,6-Diaminoheptanedioate. Reaction R07613. No gene is listed for this step.
6) LL-2,6-Diaminoheptanedioate <=> meso-2,6-Diaminoheptanedioate (R02735, EC 5.1.1.7). Catalysed by diaminopimelate epimerase: dapF (NFA_38290).
7) meso-2,6-Diaminoheptanedioate <=> L-Lysine. meso-2,6-Diaminoheptanedioate <=> L-Lysine + CO2 (R00451, EC 4.1.1.20). Catalysed by diaminopimelate decarboxylase: lysA (NFA_10480), NFA_25650, NFA_48630.

[Reaction sequence 17 (genes listed for only part of it)]
1) Phosphoenolpyruvate + D-Erythrose 4-phosphate <=> 2-Dehydro-3-deoxy-D-arabino-heptonate 7-phosphate. Phosphoenolpyruvate + D-Erythrose 4-phosphate + H2O <=> 2-Dehydro-3-deoxy-D-arabino-heptonate 7-phosphate + Orthophosphate (R01826, EC 2.5.1.54). Catalysed by 3-deoxy-7-phosphoheptulonate synthase: aroG2 (NFA_17320), aroG1 (NFA_6230).
2) 2-Dehydro-3-deoxy-D-arabino-heptonate 7-phosphate <=> 3-Dehydroquinate. 2-Dehydro-3-deoxy-D-arabino-heptonate 7-phosphate <=> 3-Dehydroquinate + Orthophosphate (R03083, EC 4.2.3.4). Catalysed by 3-dehydroquinate synthase: aroB (NFA_36370); shikimate kinase / 3-dehydroquinate synthase: aroK (NFA_36360).
3) 3-Dehydroquinate <=> 3-Dehydroshikimate. 3-Dehydroquinate <=> 3-Dehydroshikimate + H2O (R03084, EC 4.2.1.10). Catalysed by 3-dehydroquinate dehydratase II: NFA_54990.
4) 3-Dehydroshikimate <=> Shikimate. Reaction R02413. No gene is listed for this step.
5) Shikimate <=> Shikimate 3-phosphate. ATP + Shikimate <=> ADP + Shikimate 3-phosphate (R02412, EC 2.7.1.71). Catalysed by shikimate kinase / 3-dehydroquinate synthase: aroK.
6) Shikimate 3-phosphate <=> 5-O-(1-Carboxyvinyl)-3-phosphoshikimate. Phosphoenolpyruvate + Shikimate 3-phosphate <=> Orthophosphate + 5-O-(1-Carboxyvinyl)-3-phosphoshikimate (R03460, EC 2.5.1.19). Catalysed by 3-phosphoshikimate 1-carboxyvinyltransferase: aroA (NFA_45890).
7) 5-O-(1-Carboxyvinyl)-3-phosphoshikimate <=> Chorismate. 5-O-(1-Carboxyvinyl)-3-phosphoshikimate <=> Chorismate + Orthophosphate (R01714, EC 4.2.3.5). Catalysed by chorismate synthase: aroC (NFA_36350).

[Reaction sequence 18]
1) Chorismate <=> Anthranilate. Chorismate + Ammonia <=> Anthranilate + Pyruvate + H2O (R00985, EC 4.1.3.27). Catalysed by anthranilate synthase component I: trpE (NFA_18580). Alternatively: Chorismate + L-Glutamine <=> Anthranilate + Pyruvate + L-Glutamate (R00986, EC 4.1.3.27). Catalysed by anthranilate synthase component I: trpE.
2) Anthranilate <=> N-(5-Phospho-D-ribosyl)anthranilate. N-(5-Phospho-D-ribosyl)anthranilate + Diphosphate <=> Anthranilate + 5-Phospho-alpha-D-ribose 1-diphosphate (R01073, EC 2.4.2.18). Catalysed by anthranilate phosphoribosyltransferase: trpD (NFA_17240).
3) N-(5-Phospho-D-ribosyl)anthranilate <=> 1-(2-Carboxyphenylamino)-1-deoxy-D-ribulose 5-phosphate (R03509, EC 5.3.1.24). Catalysed by phosphoribosyl isomerase A: hisA.
4) 1-(2-Carboxyphenylamino)-1-deoxy-D-ribulose 5-phosphate <=> Indoleglycerol phosphate. 1-(2-Carboxyphenylamino)-1-deoxy-D-ribulose 5-phosphate <=> Indoleglycerol phosphate + CO2 + H2O (R03508, EC 4.1.1.48). Catalysed by indole-3-glycerol phosphate synthase: trpC (NFA_18600).
5) Indoleglycerol phosphate <=> L-Tryptophan. L-Serine + Indoleglycerol phosphate <=> L-Tryptophan + D-Glyceraldehyde 3-phosphate + H2O (R02722, EC 4.2.1.20). Catalysed by tryptophan synthase alpha chain: trpA (NFA_18620); tryptophan synthase beta chain: trpB (NFA_18610).

[Reaction sequence 19 (genes listed for only part of it)]
1) GTP <=> 2,5-Diamino-6-(5-phospho-D-ribosylamino)pyrimidin-4(3H)-one. GTP + 4 H2O <=> Formate + 2,5-Diamino-6-(5-phospho-D-ribosylamino)pyrimidin-4(3H)-one + 2 Orthophosphate (R00425, EC 3.5.4.25). Catalysed by GTP cyclohydrolase II: NFA_29130; 3,4-dihydroxy 2-butanone 4-phosphate synthase / GTP cyclohydrolase II: ribBA (NFA_36000).
2) 2,5-Diamino-6-(5-phospho-D-ribosylamino)pyrimidin-4(3H)-one <=> 5-Amino-6-(5'-phosphoribosylamino)uracil. Reaction R03459. No gene is listed for this step.
3) 5-Amino-6-(5'-phosphoribosylamino)uracil <=> 5-Amino-6-(5'-phospho-D-ribitylamino)uracil. Reaction R03458. No gene is listed for this step.
4) 5-Amino-6-(5'-phospho-D-ribitylamino)uracil <=> 5-Amino-6-(1-D-ribitylamino)uracil. Reaction R07280. No gene is listed for this step.
5) New starting compound: D-Ribulose 5-phosphate <=> L-3,4-Dihydroxybutan-2-one 4-phosphate. D-Ribulose 5-phosphate <=> L-3,4-Dihydroxybutan-2-one 4-phosphate + Formate (R07281, EC 4.1.99.12). Catalysed by 3,4-dihydroxy 2-butanone 4-phosphate synthase / GTP cyclohydrolase II: ribBA.
6) 5-Amino-6-(1-D-ribitylamino)uracil + L-3,4-Dihydroxybutan-2-one 4-phosphate <=> 6,7-Dimethyl-8-(D-ribityl)lumazine. 5-Amino-6-(1-D-ribitylamino)uracil + L-3,4-Dihydroxybutan-2-one 4-phosphate <=> 6,7-Dimethyl-8-(D-ribityl)lumazine + 2 H2O + Orthophosphate (R04457, EC 2.5.1.78). Catalysed by 6,7-dimethyl-8-ribityllumazine synthase: ribH2 (NFA_16640), ribH (NFA_35990).
7) 6,7-Dimethyl-8-(D-ribityl)lumazine <=> Riboflavin. 2 6,7-Dimethyl-8-(D-ribityl)lumazine <=> Riboflavin + 5-Amino-6-(1-D-ribitylamino)uracil (R00066, EC 2.5.1.9). Catalysed by riboflavin synthase: ribE (NFA_36010).
8) Riboflavin <=> FMN. ATP + Riboflavin <=> ADP + FMN (R00549, EC 2.7.1.26). Catalysed by riboflavin kinase / FMN adenylyltransferase: ribF (NFA_38900).

This pathway is Biosynthesis of secondary metabolites - Nocardia farcinica IFM 10152.
KEGG pathway nfa01110
Class: Pathway map
